Pathway: Novobiocin biosynthesis - Peribacillus sp. S4
KEGG pathway pers00401
Organism: Peribacillus sp. S4 (Prokaryotes > Bacteria > Bacilli > Peribacillus)
The steps and any description are KEGG's general ones. This genome's genes are matched to them by orthology.
Only part of this genome's gene assignments is listed here.
Class: Metabolism > Biosynthesis of other secondary metabolites

## Reactions
  L-Tyrosine <=> 3-(4-Hydroxyphenyl)pyruvate. L-Tyrosine + 2-Oxoglutarate <=> 3-(4-Hydroxyphenyl)pyruvate + L-Glutamate (R00734, EC 2.6.1.9). Catalysed by histidinol-phosphate aminotransferase: hisC (ACJ9PY_05505), hisC (ACJ9PY_16530).
